One subsystem of 1653434.9 (emmamglass/ProbioticsAndWomensHealth), a genome-scale metabolic model of Sellimonas intestinalis: 9 reactions and 19 genes.
The model file names no subsystems; reactions are grouped by the subsystem or pathway that their identifiers have in BiGG, VMH, KEGG or MetaCyc, so a group may be only a fragment of its pathway.
The model names genes by KEGG entries, such as acac:EYQ97_10470. These are probably homologs, not this organism's own genes.

- 2,3-Di-O-acyl-1-O-(6-O-alpha-D-galactosyl-beta-D-galactosyl)-D- glycerol + H2O <-> MGDG + alpha-D-Galactose in the cytosol. Digalactosyl-diacylglycerol galactohydrolase (EC 3.2.1.22), encoded by acac:EYQ97_10470 or rgn:RGna_17200 or rto:RTO_25230 or bbe:BBR47_28160.
- Phosphatidylglycerol + Diglucosyl-diacylglycerol <-> Glycerophosphoglycoglycerolipid + 1,2-Diacyl-sn-glycerol in the cytosol. Phosphatidylglycerol:Membrane-Derived-Oligosaccharide-D-Glucose Glycerophosphotransferase (EC 2.7.8.20), encoded by pana:BBH88_17135 or prt:AUC31_05820 or orn:DV701_17895.
- 1,2-Diacyl-sn-glycerol + ATP <-> 1,2-diacyl-sn-glycerol 3-phosphate + ADP + H+ in the cytosol. ATP:1,2-diacylglycerol 3-phosphotransferase (EC 2.7.1.107), encoded by csci:HDCHBGLK_00663 or rto:RTO_07690 or apr:Apre_0330.
- UDP-glucose + 1,2-Diacyl-sn-glycerol <-> Glcbeta1->3acyl2Gro + UDP in the cytosol. UDPglucose:1,2-diacylglycerol 3-D-glucosyltransferase (EC 2.4.1.157, 2.4.1.336), encoded by cthe:Chro_4892.
- Triglyceride + CoA <-> Acyl-CoA + 1,2-Diacyl-sn-glycerol in the cytosol. Acyl-Coa:1,2-Diacyl-Sn-Glycerol O-Acyltransferase (EC 2.3.1.20), encoded by spav:Spa2297_27585.
- H2O + NAD + D-Glyceraldehyde -> NADH + 2 H+ + Glycerate in the cytosol. D-Glyceraldehyde:Nad+ Oxidoreductase (EC 1.2.1.3), encoded by eel:EUBELI_00427 or dov:DSCO28_43750 or dsy:DSY1102.
- Glyceride + H2O <-> Carboxylic acid + H+ + Glycerol in the cytosol. Monoacylglycerol Acylhydrolase (EC 3.1.1.23, 3.1.1.79), encoded by nbr:O3I_011180.
- ATP + Glycerol <-> ADP + H+ + Glycerol-3-phosphate in the cytosol. ATP:glycerol 3-phosphotransferase (EC 2.7.1.30), encoded by csci:HDCHBGLK_00370.
- Glycerol-3-phosphate + H2O -> Glycerol + Phosphate in the cytosol. Sn-Glycerol-3-Phosphate Phosphohydrolase (EC 3.1.3.21), encoded by apak:AP3564_14910 or jte:ASJ30_01335.

Subsystem: Glycerolipid metabolism